Cardiolipin Biosynthesis CL(a-13:0/i-15:0/a-25:0/i-24:0) (SMP0046329, PW047235)

Organism: Homo sapiens
Category: Disease

Summary:
Cardiolipin (CL) is an important component of the inner mitochondrial membrane where it constitutes about 20% of the total lipid composition. It is essential for the optimal function of numerous enzymes that are involved in mitochondrial energy metabolism. (Wikipedia) Cardiolipin biosynthesis occurs mainly in the mitochondria, but there also exists an alternative synthesis route for CDP-diacylglycerol that takes place in the endoplasmic reticulum. This second route may supplement this pathway. All membrane-localized enzymes are coloured dark green in the image. First, dihydroxyacetone phosphate (or glycerone phosphate) from glycolysis is used by the cytosolic enzyme glycerol-3-phosphate dehydrogenase [NAD(+)] to synthesize sn-glycerol 3-phosphate. Second, the mitochondrial outer membrane enzyme glycerol-3-phosphate acyltransferase esterifies an acyl-group to the sn-1 position of sn-glycerol 3-phosphate to form 1-acyl-sn-glycerol 3-phosphate (lysophosphatidic acid or LPA). Third, the enzyme 1-acyl-sn-glycerol-3-phosphate acyltransferase converts LPA into phosphatidic acid (PA or 1,2-diacyl-sn-glycerol 3-phosphate) by esterifying an acyl-group to the sn-2 position of the glycerol backbone. PA is then transferred to the inner mitochondrial membrane to continue cardiolipin synthesis. Fourth, magnesium-dependent phosphatidate cytidylyltransferase catalyzes the conversion of PA into CDP-diacylglycerol. Fifth, CDP-diacylglycerol--glycerol-3-phosphate 3-phosphatidyltransferase synthesizes phosphatidylglycerophosphate (PGP). Sixth, phosphatidylglycerophosphatase and protein-tyrosine phosphatase dephosphorylates PGP to form phosphatidylglycerol (PG). Last, cardiolipin synthase catalyzes the synthesis of cardiolipin by transferring a phosphatidyl group from a second CDP-diacylglycerol to PG. It requires a divalent metal cation cofactor. Newly synthesized cardiolipins undergo remodeling, a process carried out by the enzyme tafazzin. A mutated tafazzin gene disrupts this post-synthetic remodeling and causes Barth syndrome (BTHS), an X-linked human disease (PMID: 16973164). BTHS patients seem to lack acyl specificity and consequently, many potential cardiolipin species can exist (PMID: 16226238).

Reactions and transport:
1. NADH + Dihydroxyacetone phosphate + Hydrogen Ion => NAD + Glycerol 3-phosphate; catalysed by Glycerol-3-phosphate dehydrogenase [NAD(+)], cytoplasmic (GPD1)
2. Anteisotridecanoyl-CoA + Glycerol 3-phosphate => Coenzyme A + LPA(a-13:0/0:0); catalysed by Glycerol-3-phosphate acyltransferase 1, mitochondrial (GPAM)
3. Isopentadecanoyl-CoA + LPA(a-13:0/0:0) => Coenzyme A + PA(a-13:0/i-15:0); catalysed by 1-acyl-sn-glycerol-3-phosphate acyltransferase epsilon (AGPAT5)
4. Cytidine triphosphate + PA(a-13:0/i-15:0) => CDP-DG(a-13:0/i-15:0) + Pyrophosphate; catalysed by Phosphatidate cytidylyltransferase 2 (CDS2); EC 2.7.7.41
5. CDP-DG(a-13:0/i-15:0) + Glycerol 3-phosphate => Cytidine monophosphate + PGP(a-13:0/i-15:0); catalysed by CDP-diacylglycerol--glycerol-3-phosphate 3-phosphatidyltransferase, mitochondrial (PGS1); EC 2.7.8.5
6. Water + PGP(a-13:0/i-15:0) => PG(a-13:0/i-15:0) + Phosphate; catalysed by Phosphatidylglycerophosphatase and protein-tyrosine phosphatase 1 (PTPMT1)
7. CDP-DG(a-25:0/i-24:0) + PG(a-13:0/i-15:0) => CL(a-13:0/i-15:0/a-25:0/i-24:0) + Cytidine monophosphate; catalysed by Cardiolipin synthase (CRLS1)

Linked pathways:
Glycolysis via Dihydroxyacetone phosphate

Proteins:
Phosphatidate cytidylyltransferase 2 (CDS2, O95674); Cardiolipin synthase (CRLS1, Q9UJA2); CDP-diacylglycerol--glycerol-3-phosphate 3-phosphatidyltransferase, mitochondrial (PGS1, Q32NB8); Glycerol-3-phosphate acyltransferase 1, mitochondrial (GPAM, Q9HCL2); Glycerol-3-phosphate dehydrogenase [NAD(+)], cytoplasmic (GPD1, P21695); Phosphatidylglycerophosphatase and protein-tyrosine phosphatase 1 (PTPMT1, Q8WUK0); 1-acyl-sn-glycerol-3-phosphate acyltransferase epsilon (AGPAT5, Q9NUQ2)

Metabolites:
Anteisotridecanoyl-CoA; CDP-DG(a-13:0/i-15:0); CDP-DG(a-25:0/i-24:0); CL(a-13:0/i-15:0/a-25:0/i-24:0); Coenzyme A; Cytidine monophosphate; Cytidine triphosphate; Dihydroxyacetone phosphate; Glycerol 3-phosphate; Hydrogen Ion; Isopentadecanoyl-CoA; LPA(a-13:0/0:0); NAD; NADH; PA(a-13:0/i-15:0); PG(a-13:0/i-15:0); PGP(a-13:0/i-15:0); Phosphate; Pyrophosphate; Water

References:
PMID 16678169, PMID 21173190, PMID 22409430, PMID 18238778, PMID 16460752, PMID 24549054, PMID 7772607, PMID 14702039, PMID 17974005